Pentose and glucuronate interconversions in an organism or community that the file does not name
Subsystem of NT5004 (franciscozorrilla/melanie_screen_GEMs), a genome-scale metabolic model of an organism or community that the file does not name. It holds 3 reactions and 2 genes.
The model file names no subsystems; reactions are grouped by the subsystem or pathway that their identifiers have in BiGG, VMH, KEGG or MetaCyc, so a group may be only a fragment of its pathway.

- 2 H2O + Alpha-L-Arabinan (3 subunits) -> 3 L-Arabinose in the extracellular space. Alpha-N-arabinofuranosidase, encoded by NZ_CP040530_1_3076.
- H+ [extracellular space] + Ribitol [extracellular space] -> H+ [cytosol] + Ribitol [cytosol]. Ribitol transport in via proton symporter, no gene assigned.
- NAD+ + Ribitol <-> H+ + NADH + D-Ribulose in the cytosol. Ribitol dehydrogenase (EC 1.1.1.56), encoded by NZ_CP040530_1_2407.